Lipopolysaccharide biosynthesis in Borrelia miyamotoi LB-2001
Subsystem of KBase model GCF_000445425.4, a genome-scale metabolic model of Borrelia miyamotoi LB-2001. It holds 16 reactions.
The model file names no subsystems; reactions are grouped by the subsystem or pathway that their identifiers have in BiGG, VMH, KEGG or MetaCyc, so a group may be only a fragment of its pathway.

- UDP-N-acetylglucosamine + H+ + HMA → UDP-3-O-(beta-hydroxymyristoyl)-N-acetylglucosamine + ACP in the cytosol. (R)-3-Hydroxytetradecanoly-[acyl-carrier-protein]:UDP-N-acetyl-glucosamine 3-O-(3-hydroxytetradecanoyl)transferase (EC 2.3.1.129), no gene assigned. KEGG R04567.
- H2O + UDP-3-O-(beta-hydroxymyristoyl)-N-acetylglucosamine → Acetate + UDP-3-O-(beta-hydroxymyristoyl)-D-glucosamine in the cytosol. UDP-3-O-[(3R)-3-hydroxymyristoyl]-N-acetylglucosamine amidohydrolase (EC 3.5.1.108), no gene assigned. KEGG R04587.
- UDP-3-O-(beta-hydroxymyristoyl)-D-glucosamine + HMA → UDP-2,3-bis(3-hydroxytetradecanoyl)glucosamine + ACP in the cytosol. (3R)-3-hydroxymyristoyl-[acyl-carrier protein]:UDP-3-O-[(3R)-3-hydroxymyristoyl]-alpha-D-glucosamine N-acetyltransferase (EC 2.3.1.191), no gene assigned. KEGG R04550.
- H2O + UDP-2,3-bis(3-hydroxytetradecanoyl)glucosamine → 2 H+ + UMP + Lipid X in the cytosol. UDP-2,3-bis[(3R)-3-hydroxymyristoyl]-alpha-D-glucosamine 2,3-bis[(3R)-3-hydroxymyristoyl]-beta-D-glucosaminyl 1-phosphate phosphohydrolase (EC 3.6.1.54), no gene assigned. KEGG R04549.
- UDP-2,3-bis(3-hydroxytetradecanoyl)glucosamine + Lipid X → UDP + Lipid A disaccharide in the cytosol. UDP-2,3-bis(3-hydroxytetradecanoyl)glucosamine:2,3-bis-(3-hydroxytetradecanoyl)-alpha-D-glucosaminyl-1-phosphate 2,3-bis(3-hydroxytetradecanoyl)-glucosaminyltransferase (EC 2.4.1.182), no gene assigned. KEGG R04606.
- ATP + Lipid A disaccharide → ADP + H+ + Lipid IV(A) in the cytosol. ATP:2,3,2',3'-tetrakis(3-hydroxytetradecanoyl)-D-glucosaminyl-beta-D-1,6-glucosaminyl-alpha-phosphate 4-O'-phosphotransferase (EC 2.7.1.130), no gene assigned. KEGG R04657.
- CMP-KDO + Lipid IV(A) → CMP + H+ + KDO-lipid IV(A) in the cytosol. CMP-3-deoxy-D-manno-oct-2-ulosonate:lipid IVA 3-deoxy-D-manno-oct-2-ulosonate transferase (EC 2.4.99.12), no gene assigned. KEGG R04658.
- CMP-KDO + KDO-lipid IV(A) → CMP + H+ + kdo2-lipid iva in the cytosol. CMP-3-deoxy-D-manno-oct-2-ulosonate:(KDO)-lipid IVA 3-deoxy-D-manno-oct-2-ulosonate transferase (EC 2.4.99.13), no gene assigned. KEGG R06285.
- kdo2-lipid iva + Dodecanoyl-ACP → Lauroyl-KDO2-lipid IV(A) + ACP in the cytosol. Endotoxin Synthesis (lauroyl transferase) (EC 2.3.1.-, 2.3.1.241), no gene assigned. KEGG R05146.
- Lauroyl-KDO2-lipid IV(A) + Myristoyl-ACP → kdo2-lipid a + ACP in the cytosol. Endotoxin Synthesis (myristoyl transferase) (EC 2.3.1.-), no gene assigned. KEGG R05075.
- CTP + KDO → PPi + H+ + CMP-KDO in the cytosol. CTP:3-deoxy-D-manno-octulosonate cytidylyltransferase (EC 2.7.7.38), no gene assigned. KEGG R03351.
- Sedoheptulose7-phosphate → D-Glycero-D-manno-heptose7-phosphate in the cytosol. D-glycero-beta-D-manno-heptose-7-phosphate aldose-ketose-isomerase (EC 5.3.1.28), no gene assigned. KEGG R09768.
- ATP + D-Glycero-D-manno-heptose7-phosphate → ADP + H+ + D-Glycero-D-manno-heptose1-7-bisphosphate in the cytosol. ATP:D-glycero-beta-D-manno-heptose 7-phosphate 1-phosphotransferase (EC 2.7.1.167), no gene assigned. KEGG R05646.
- H2O + D-Glycero-D-manno-heptose1-7-bisphosphate → Phosphate + D-Glycero-D-manno-heptose1-phosphate in the cytosol. D-glycero-beta-D-manno-heptose 1,7-bisphosphate 7-phosphohydrolase (EC 3.1.3.82), no gene assigned. KEGG R05647.
- ATP + D-Glycero-D-manno-heptose1-phosphate → PPi + ADP-D-glycero-D-manno-heptose in the cytosol. ATP:D-glycero-beta-D-manno-heptose 1-phosphate adenylyltransferase (EC 2.7.7.70), no gene assigned. KEGG R05644.
- ADP-D-glycero-D-manno-heptose → ADP-L-glycero-D-manno-heptose in the cytosol. ADP-D-glycero-D-manno-heptose 6-epimerase (EC 5.1.3.20), no gene assigned. KEGG R05176.